One subsystem of 1781068.0 (lanl/friendlyNets), a genome-scale metabolic model of Microbulbifer flavimaris: 56 reactions and 42 genes.
The model file names no subsystems; reactions are grouped by the subsystem or pathway that their identifiers have in BiGG, VMH, KEGG or MetaCyc, so a group may be only a fragment of its pathway.

1. IMP:diphosphate phospho-D-ribosyltransferase, EC 2.4.2.8
   PRPP + HYXN → IMP + PPi + H+  (cytosol)
   Genes: WP_067084017.1

2. IMP:L-aspartate ligase (GDP-forming), EC 6.3.4.4
   GTP + L-Aspartate + IMP → Phosphate + GDP + 2 H+ + Adenylosuccinate  (cytosol)
   Genes: WP_067084334.1

3. N6-(1,2-dicarboxyethyl)AMP AMP-lyase (fumarate-forming), EC 4.3.2.2
   Adenylosuccinate ⇌ Fumarate + AMP  (cytosol)
   Genes: WP_067080980.1 or WP_067080980.1

4. 1-(5'-Phosphoribosyl)-5-amino-4-(N-succinocarboxamide)-imidazole AMP-lyase, EC 4.3.2.2
   SAICAR ⇌ H+ + Fumarate + AICAR  (cytosol)
   Genes: WP_067080980.1

5. 10-Formyltetrahydrofolate:5'-phosphoribosyl-5-amino-4-imidazolecarboxamide formyltransferase, EC 2.1.2.3
   10-Formyltetrahydrofolate + AICAR ⇌ Tetrahydrofolate + FAICAR  (cytosol)
   Genes: WP_067084133.1

6. 10-Formyltetrahydrofolate:5'-phosphoribosylglycinamide formyltransferase, EC 2.1.2.2
   10-Formyltetrahydrofolate + GAR ⇌ H+ + Tetrahydrofolate + N-Formyl-GAR  (cytosol)
   Genes: WP_067086064.1

7. 5'-Phosphoribosylformylglycinamide:L-glutamine amido-ligase (ADP-forming), EC 6.3.5.3
   H2O + ATP + L-Glutamine + N-Formyl-GAR → ADP + Phosphate + L-Glutamate + H+ + 5'-Phosphoribosylformylglycinamidine  (cytosol)
   Genes: WP_082679302.1 and WP_082679302.1

8. 2-(Formamido)-N1-(5-phosphoribosyl)acetamidine cyclo-ligase (ADP-forming), EC 6.3.3.1
   5'-Phosphoribosylformylglycinamidine + ATP → AIR + ADP + Phosphate + H+  (cytosol)
   Genes: WP_067086069.1

9. 5-amino-1-(5-phospho-D-ribosyl)imidazole:carbon-dioxide ligase (ADP-forming), EC 6.3.4.18
   ATP + H2CO3 + AIR → ADP + Phosphate + H+ + 5-phosphoribosyl-5-carboxyaminoimidazole  (cytosol)
   Genes: WP_067082689.1

10. 5-carboxyamino-1-(5-phospho-D-ribosyl)imidazole carboxymutase, EC 5.4.99.18
   5-phosphoribosyl-5-carboxyaminoimidazole ⇌ 5'-Phosphoribosyl-4-carboxy-5-aminoimidazole  (cytosol)
   Genes: WP_067084780.1 or WP_082679439.1

11. 1-(5-Phosphoribosyl)-5-amino-4-carboxyimidazole:L-aspartate ligase (ADP-forming), EC 6.3.2.6
   5'-Phosphoribosyl-4-carboxy-5-aminoimidazole + ATP + L-Aspartate → SAICAR + ADP + Phosphate + H+  (cytosol)
   Genes: WP_067082483.1

12. IMP 1,2-hydrolase (decyclizing), EC 2.1.2.3, 3.5.4.10
   H2O + IMP ⇌ FAICAR  (cytosol)
   Genes: WP_067084133.1

13. Inosine 5'-monophosphate phosphohydrolase, EC 3.1.3.5, 3.1.3.99
   H2O + IMP → Phosphate + Inosine  (cytosol)
   Genes: WP_096866608.1 or WP_067083043.1

14. IMP:NAD+ oxidoreductase, EC 1.1.1.205
   H2O + NAD + IMP ⇌ NADH + H+ + XMP  (cytosol)
   Genes: WP_067079785.1

15. Xanthosine-5'-phosphate:L-glutamine amido-ligase (AMP-forming), EC 6.3.5.2
   H2O + ATP + L-Glutamine + XMP → PPi + AMP + L-Glutamate + 3 H+ + GMP  (cytosol)
   Genes: WP_067079786.1 or WP_067079786.1

16. Guanosine 5'-monophosphate phosphohydrolase, EC 3.1.3.5
   GMP + H2O → Guanosine + Phosphate  (cytosol)
   Genes: WP_067083043.1 or WP_096866608.1

17. ATP:GMP phosphotransferase, EC 2.7.4.8
   ATP + H+ + GMP ⇌ ADP + GDP  (cytosol)
   Genes: WP_067083865.1

18. Xanthosine 5'-phosphate phosphohydrolase, EC 3.1.3.5
   H2O + XMP → Xanthosine + Phosphate  (cytosol)
   Genes: WP_067083043.1 or WP_096866608.1

19. XTP pyrophosphohydrolase, EC 3.6.1.-, 3.6.1.19, 3.6.1.66
   XTP + H2O → XMP + PPi + 2 H+  (cytosol)
   Genes: WP_067084989.1

20. guanosine-3',5'-bis(diphosphate) 3'-diphosphohydrolase, EC 3.1.7.2
   Guanosine 3',5'-bis(diphosphate) + H2O → GDP + PPi  (cytosol)
   Genes: WP_067083867.1

21. ATP:AMP phosphotransferase, EC 2.7.4.3
   ATP + AMP + H+ ⇌ 2 ADP  (cytosol)
   Genes: WP_067079953.1

22. 5-phosphoribosylamine:diphosphate phospho-alpha-D-ribosyltransferase (glutamate-amidating), EC 2.4.2.14
   H2O + L-Glutamine + PRPP → 5-Phosphoribosylamine + PPi + L-Glutamate + H+  (cytosol)
   Genes: WP_067079690.1

23. 5-Phospho-D-ribosylamine:glycine ligase (ADP-forming), EC 6.3.4.13
   ATP + Glycine + 5-Phosphoribosylamine → ADP + Phosphate + H+ + GAR  (cytosol)
   Genes: WP_067084135.1

24. ATP:GDP phosphotransferase, EC 2.7.4.6
   ATP + GDP ⇌ ADP + GTP  (cytosol)
   Genes: WP_067086309.1

25. Adenosine 5'-monophosphate phosphohydrolase, EC 3.1.3.5
   H2O + AMP → Phosphate + Adenosine  (cytosol)
   Genes: WP_096866608.1 or WP_067084049.1

26. P1,P4-bis(5'-adenosyl)-tetraphosphate nucleotidebisphosphohydrolase, EC 3.6.1.41
   AppppA + H2O → 2 ADP  (cytosol)
   Genes: WP_067084162.1

27. GMP:diphosphate 5-phospho-alpha-D-ribosyltransferase, EC 2.4.2.22, 2.4.2.7, 2.4.2.8
   Guanine + PRPP → PPi + H+ + GMP  (cytosol)
   Genes: WP_067084017.1

28. ATP:IDP phosphotransferase, EC 2.7.4.6
   IDP + ATP ⇌ ADP + ITP  (cytosol)
   Genes: WP_067086309.1

29. Inosine 5'-triphosphate pyrophosphohydrolase, EC 3.6.1.-, 3.6.1.19, 3.6.1.8
   ITP + H2O → PPi + 2 H+ + IMP  (cytosol)
   Genes: WP_067084989.1

30. ADPribose ribophosphohydrolase, EC 3.6.1.-, 3.6.1.13, 3.6.1.21
   ADPribose + H2O → AMP + 2 H+ + ribose-5-phosphate  (cytosol)
   Genes: WP_067083164.1

31. 2'-Deoxyadenosine 5'-diphosphate:oxidized-thioredoxin 2'-oxidoreductase, EC 1.17.4.1
   ADP + trdrd → H2O + dADP + trdox  (cytosol)
   Genes: WP_067079629.1 or WP_231745201.1

32. ATP:dAMP phosphotransferase, EC 2.7.4.11, 2.7.4.3
   ATP + H+ + dAMP ⇌ ADP + dADP  (cytosol)
   Genes: WP_067079953.1

33. dATP:pyruvate 2-O-phosphotransferase, EC 2.7.1.40
   Pyruvate + dATP ⇌ Phosphoenolpyruvate + H+ + dADP  (cytosol)
   Genes: WP_067082178.1 or WP_067084036.1

34. dGTP:pyruvate 2-O-phosphotransferase, EC 2.7.1.40
   dGTP + Pyruvate ⇌ dGDP + Phosphoenolpyruvate + H+  (cytosol)
   Genes: WP_067082178.1 or WP_067084036.1

35. ATP:(d)GMP phosphotransferase, EC 2.7.4.12, 2.7.4.8
   ATP + H+ + dGMP ⇌ ADP + dGDP  (cytosol)
   Genes: WP_067083865.1

36. ATP:dGDP phosphotransferase, EC 2.7.4.6
   ATP + dGDP ⇌ ADP + dGTP  (cytosol)
   Genes: WP_067086309.1

37. 2'-Deoxyguanosine 5'-triphosphate diphosphohydrolase, EC 3.6.1.-, 3.6.1.19
   H2O + dGTP → PPi + 2 H+ + dGMP  (cytosol)
   Genes: WP_067079949.1

38. 2'-Deoxyguanosine 5'-monophosphate phosphohydrolase, EC 3.1.3.5
   dGMP + H2O → Deoxyguanosine + Phosphate  (cytosol)
   Genes: WP_067083043.1 or WP_096866608.1

39. ATP:deoxyguanosine 5'-phosphotransferase, EC 2.7.1.113
   ATP + Deoxyguanosine → ADP + H+ + dGMP  (cytosol)
   Genes: WP_067085232.1 and WP_067085232.1

40. ATP:dADP phosphotransferase, EC 2.7.4.6
   ATP + dADP ⇌ ADP + dATP  (cytosol)
   Genes: WP_067086309.1

41. ATP:sulfate adenylyltransferase, EC 2.7.7.4
   Sulfate + ATP → PPi + APS  (cytosol)
   Genes: WP_197409238.1

42. ATP:adenylylsulfate 3'-phosphotransferase, EC 2.7.1.25
   APS + ATP → 3-phosphoadenylylsulfate + ADP + H+  (cytosol)
   Genes: WP_067081602.1

43. GTP:pyruvate 2-O-phosphotransferase, EC 2.7.1.40
   Pyruvate + GTP → GDP + Phosphoenolpyruvate + H+  (cytosol)
   Genes: WP_067082178.1 or WP_067084036.1

44. ATP:GTP 3'-diphosphotransferase, EC 2.7.6.5
   ATP + GTP → Guanosine 5'-triphosphate,3'-diphosphate + AMP + 2 H+  (cytosol)
   Genes: WP_067083867.1 or WP_067079946.1

45. ATP diphosphate-lyase (cyclizing; 3',5'-cyclic-AMP-forming), EC 4.6.1.1
   ATP → PPi + H+ + cAMP  (cytosol)
   Genes: WP_067080255.1

46. Adenosine 3',5'-phosphate 5'-nucleotidohydrolase, EC 3.1.4.17, 3.1.4.53
   cAMP + H2O ⇌ AMP + H+  (cytosol)
   Genes: WP_067104550.1

47. GTP phosphohydrolase (vesicle-releasing), EC 3.6.1.15, 3.6.1.5, 3.6.5.1
   H2O + GTP → Phosphate + GDP + H+  (cytosol)
   Genes: WP_067084353.1 or WP_231745270.1

48. GTP diphosphohydrolase (diphosphate-forming), EC 3.6.1.19, 3.6.1.8
   H2O + GTP → PPi + 2 H+ + GMP  (cytosol)
   Genes: WP_067079949.1

49. 2'-Deoxyguanosine 5'-diphosphate:oxidized-thioredoxin 2'-oxidoreductase, EC 1.17.4.1
   GDP + trdrd → H2O + dGDP + trdox  (cytosol)
   Genes: WP_067079629.1 or WP_231745201.1 or WP_067084429.1 or WP_141398446.1

50. ATP diphosphohydrolase (diphosphate-forming), EC 3.6.1.8
   H2O + ATP → PPi + AMP + 2 H+  (cytosol)
   Genes: WP_067084496.1 or WP_067079949.1

51. Guanine aminohydrolase, EC 3.5.4.3
   H2O + H+ + Guanine → XAN + NH3  (cytosol)
   Genes: WP_067081230.1

52. ATP:dIDP phosphotransferase, EC 2.7.4.6
   dIDP + ATP ⇌ ADP + dITP  (cytosol)
   Genes: WP_067086309.1

53. 2'-Deoxyinosine-5'-triphosphate pyrophosphohydrolase, EC 3.6.1.-, 3.6.1.19
   dITP + H2O → dIMP + PPi + 2 H+  (cytosol)
   Genes: WP_067084989.1

54. rxn04457
   5-Hydroxy-2-oxo-4-ureido-2,5-dihydro-1H-imidazole-5-carboxylate → (R)-Allantoin + CO2  (cytosol)

55. ATP:deoxyadenosine 5'-phosphotransferase, EC 2.7.1.76
   ATP + Deoxyadenosine → dAMP + ADP + H+  (cytosol)
   Genes: WP_067085232.1 and WP_067085232.1

56. 2'-Deoxyadenosine 5'-monophosphate phosphohydrolase, EC 3.1.3.5
   H2O + dAMP → Phosphate + Deoxyadenosine  (cytosol)
   Genes: WP_096866608.1 or WP_067083043.1

Genes: WP_067084017.1, WP_067080980.1, WP_067084989.1, WP_067104550.1, WP_067081602.1, WP_067083867.1, WP_067079953.1, WP_067083043.1, WP_096866608.1, WP_067082178.1, WP_067084036.1, WP_067079786.1, WP_067085232.1, WP_067079690.1, WP_067086309.1, WP_067084049.1, WP_067084334.1, WP_067084162.1, WP_067083865.1, WP_067082483.1, WP_067084133.1, WP_067084780.1, WP_082679439.1, WP_067083164.1, WP_067084135.1, WP_067079629.1, WP_231745201.1, WP_197409238.1, WP_067079946.1, WP_067080255.1, WP_067086069.1, WP_067079785.1, WP_067084353.1, WP_231745270.1, WP_067079949.1, WP_082679302.1, WP_067084429.1, WP_141398446.1, WP_067084496.1, WP_067081230.1, WP_067082689.1, WP_067086064.1

Subsystem: Purine metabolism